A KEGG organism pathway
Organism: Haemophilus influenzae F3031 (nontypeable) (Prokaryotes > Bacteria > other Gammaproteobacteria > Haemophilus)
Derived from the reference map by orthology, which does not show that the pathway is active here.

## Genes
* HIBPF_05960: 30S ribosomal protein S1 [K02945]
* HIBPF_14000: 30S ribosomal subunit protein S2 [K02967]
* rpsC (HIBPF_15320): 30S ribosomal subunit protein S3 [K02982]
* HIBPF_15090: 30S ribosomal subunit protein S4 [K02986]
* rpsE (HIBPF_15160): 30S ribosomal subunit protein S5 [K02988]
* HIBPF_17820: 30S ribosomal subunit protein S6 [K02990]
* HIBPF_17470: 30S ribosomal subunit protein S7 [K02992]
* rpsH (HIBPF_15190): 30S ribosomal subunit protein S8 [K02994]
* HIBPF_07910: 30S ribosomal subunit protein S9 [K02996]
* rpsJ (HIBPF_15390): 30S ribosomal subunit protein S10 [K02946]
* HIBPF_15100: 30S ribosomal subunit protein S11 [K02948]
* HIBPF_17460: 30S ribosomal subunit protein S12 [K02950]
* HIBPF_15110: 30S ribosomal subunit protein S13 [K02952]
* rpsN (HIBPF_15200): 30S ribosomal subunit protein S14 [K02954]
* HIBPF_08220: 30S ribosomal subunit protein S15 [K02956]
* HIBPF_20350: 30S ribosomal subunit protein S16 [K02959]
* rpsQ (HIBPF_15290): 30S ribosomal subunit protein S17 [K02961]
* HIBPF_17840: 30S ribosomal protein S18 [K02963]
* rpsS (HIBPF_15340): 30S ribosomal subunit protein S19 [K02965]
* HIBPF_12820: 30S ribosomal subunit protein S20 [K02968]
* HIBPF_17980: 30S ribosomal protein S21 [K02970]
* HIBPF_18180: 50S ribosomal subunit protein L1 [K02863]
* rplB (HIBPF_15350): 50S ribosomal subunit protein L2 [K02886]
* rplC (HIBPF_15380): 50S ribosomal subunit protein L3 [K02906]
* HIBPF_15370: 50S ribosomal subunit protein L4 [K02926]
* HIBPF_15210: 50S ribosomal subunit protein L5 [K02931]
* rplF (HIBPF_15180): 50S ribosomal subunit protein L6 [K02933]
* HIBPF_17850: 50S ribosomal subunit protein L9 [K02939]
* HIBPF_16400: 50S ribosomal subunit protein L10 [K02864]
* HIBPF_18170: 50S ribosomal subunit protein L11 [K02867]
* HIBPF_16390: 50S ribosomal subunit protein L7/L12 [K02935]
* HIBPF_07920: 50S ribosomal subunit protein L13 [K02871]
* HIBPF_15230: 50S ribosomal subunit protein L14 [K02874]
* rplO (HIBPF_15140): 50S ribosomal subunit protein L15 [K02876]
* HIBPF_15310: 50S ribosomal subunit protein L16 [K02878]
* HIBPF_15070: 50S ribosomal subunit protein L17 [K02879]
* rplR (HIBPF_15170): 50S ribosomal subunit protein L18 [K02881]
* HIBPF_20320: 50S ribosomal subunit protein L19 [K02884]
* HIBPF_08300: 50S ribosomal subunit protein L20 [K02887]
* HIBPF_14320: 50S ribosomal subunit protein L21 [K02888]
* rplB (HIBPF_15330): 50S ribosomal subunit protein L22 [K02890]
* rplW (HIBPF_15360): 50S ribosomal subunit protein L23 [K02892]
* rplN (HIBPF_15220): 50S ribosomal subunit protein L24 [K02895]
* HIBPF_10310: 50S ribosomal subunit protein L25 [K02897]
* HIBPF_14330: 50S ribosomal subunit protein L27 [K02899]
* HIBPF_13510: 50S ribosomal subunit protein L28 [K02902]
* HIBPF_15300: 50S ribosomal protein L29 [K02904]
* rpmD (HIBPF_15150): 50S ribosomal subunit protein L30 [K02907]
* HIBPF_15530: 50S ribosomal subunit protein L31 [K02909]
* HIBPF_19820: 50S ribosomal subunit protein L32 [K02911]
* HIBPF_13520: 50S ribosomal subunit protein L33 [K02913]
* HIBPF_12510: 50S ribosomal subunit protein L34 [K02914]
* HIBPF_08310: 50S ribosomal subunit protein L35 [K02916]
* HIBPF_15120: 50S ribosomal subunit protein L36 [K02919]

Name of this pathway: Ribosome - Haemophilus influenzae F3031 (nontypeable)
KEGG pathway hif03010
Class: Genetic Information Processing > Translation
